One subsystem of Path2Models BMID000000140554, a genome-scale metabolic model of Vibrio fischeri (strain MJ11): 18 reactions and 16 genes.
The model assigns no subsystems; reactions are grouped by the KEGG pathway of their KEGG reaction, so a group may be only a fragment of its pathway. Arrows are two-way because the pipeline did not curate directions.

reaction | equation | compartment | EC | gene rule | PMID
L-Glutamate:ammonia ligase (ADP-forming) | H(+) + L-glutamine zwitterion + ADP + phosphate ⇌ NH4(+) + ATP + L-glutamate | intracellular | 6.3.1.2 | VFMJ11_0096 or VFMJ11_0423 | -
L-Glutamate:NADP+ oxidoreductase (transaminating) | H(+) + 2-oxoglutarate + L-glutamine zwitterion + NADPH ⇌ NADP(+) + 2 L-glutamate | intracellular | 1.4.1.13 | VFMJ11_2230 or VFMJ11_2231 or VFMJ11_1362 or VFMJ11_A0319 or VFMJ11_0842 | -
L-glutamate:NAD+ oxidoreductase (transaminating) | H(+) + NADH(2-) + 2-oxoglutarate + L-glutamine zwitterion ⇌ NAD(+) + 2 L-glutamate | intracellular | 1.4.1.14 | VFMJ11_2230 or VFMJ11_2231 or VFMJ11_1362 or VFMJ11_A0319 or VFMJ11_0842 | -
L-glutamate:NAD+ oxidoreductase (deaminating) | H2O + NAD(+) + L-glutamate ⇌ H(+) + NADH(2-) + NH4(+) + 2-oxoglutarate | intracellular | 1.4.1.2, 1.4.1.3, 1.4.1.4 | VFMJ11_1362 or VFMJ11_2230 or VFMJ11_2231 or VFMJ11_A0319 | -
L-Glutamate:NADP+ oxidoreductase (deaminating) | H2O + NADP(+) + L-glutamate ⇌ H(+) + NH4(+) + 2-oxoglutarate + NADPH | intracellular | 1.4.1.13, 1.4.1.2, 1.4.1.3, 1.4.1.4 | VFMJ11_1362 or VFMJ11_2230 or VFMJ11_2231 or VFMJ11_A0319 | -
ammonia:ferricytochrome-c oxidoreductase | 6 H(+) + nitrite + 6 ferrocytochrome c ⇌ NH4(+) + 2 H2O + 6 ferricytochrome c | intracellular | 1.7.2.2 | VFMJ11_1649 or VFMJ11_0811 or VFMJ11_0812 | -
NIRBD-RXN.c | 5 H(+) + 3 NADH(2-) + nitrite ⇌ NH4(+) + 2 H2O + 3 NAD(+) | intracellular | 1.6.6.-, 1.7.1.4 | VFMJ11_0811 or VFMJ11_0812 or VFMJ11_1649 | -
nitrite:NAD+ oxidoreductase | H(+) + NADH(2-) + nitrate ⇌ nitrite + H2O + NAD(+) | intracellular | 1.17.3.2, 1.7.1.1, 1.7.1.2 | VFMJ11_2038 or VFMJ11_2039 | -
nitrite:acceptor oxidoreductase | nitrite + H2O + an oxidized electron acceptor ⇌ nitrate + AH2 | intracellular | 1.7.99.4 | VFMJ11_2038 or VFMJ11_2039 | -
nitrite:ferredoxin oxidoreductase | nitrite + 2 oxidized ferredoxin + H2O ⇌ 2 reduced ferredoxin + nitrate | intracellular | 1.7.7.2 | VFMJ11_2038 or VFMJ11_2039 | -
reduced ferredoxin:dinitrogen oxidoreductase (ATP-hydrolysing) | 8 H(+) + 8 reduced ferredoxin + 16 H2O + 16 ATP + dinitrogen ⇌ 2 NH4(+) + 8 oxidized ferredoxin + 16 ADP + 16 phosphate + H2 | intracellular | 1.18.6.1 | VFMJ11_0850 | -
Ammonia:ferredoxin oxidoreductase | 7 H(+) + nitrite + 6 reduced ferredoxin ⇌ NH4(+) + 6 oxidized ferredoxin + 2 H2O | intracellular | 1.7.7.1 | VFMJ11_0811 or VFMJ11_0812 or VFMJ11_1649 | -
Nitrite reductase (NAD(P)H) | 5 H(+) + nitrite + 3 NADPH ⇌ NH4(+) + 2 H2O + 3 NADP(+) | intracellular | 1.7.1.4 | VFMJ11_0811 or VFMJ11_0812 or VFMJ11_1649 | -
nitrite:NADP+ oxidoreductase | H(+) + nitrate + NADPH ⇌ nitrite + H2O + NADP(+) | intracellular | 1.7.1.1, 1.7.1.2, 1.7.1.3 | VFMJ11_2038 or VFMJ11_2039 | -
Reduced flavodoxin:dinitrogen oxidoreductase (ATP-hydrolysing) | H2O + ATP + 6 a reduced flavodoxin + dinitrogen ⇌ 2 NH4(+) + 6 an oxidized flavodoxin + ADP + phosphate | intracellular | 1.19.6.1 | VFMJ11_0850 | -
Carbon-dioxide:ammonia ligase (ADP-forming,carbamate-phosphorylating) | 3 H(+) + carbamoyl phosphate(2-) + 2 ADP + phosphate ⇌ CO(2) + NH4(+) + H2O + 2 ATP | intracellular | 6.3.4.16 | VFMJ11_A1243 | -
carbonate hydro-lyase (carbon-dioxide-forming) | H(+) + bicarbonate ⇌ CO(2) + H2O | intracellular | 1.6.5.4, 4.2.1.1 | VFMJ11_1775 or VFMJ11_2288 | -
ATP:carbamate phosphotransferase | ATP + carbamate ⇌ carbamoyl phosphate(2-) + ADP | intracellular | 2.7.2.2, 6.3.4.16 | VFMJ11_A1243 | -

Genes: VFMJ11_2230, VFMJ11_2231, VFMJ11_1362, VFMJ11_A0319, VFMJ11_0842, VFMJ11_0096, VFMJ11_0423, VFMJ11_2038, VFMJ11_2039, VFMJ11_1649, VFMJ11_0811, VFMJ11_0812, VFMJ11_1775, VFMJ11_2288, VFMJ11_A1243, VFMJ11_0850

Subsystem: Nitrogen metabolism